1263761.3 (emmamglass/PATHGENN), a genome-scale metabolic model of Mycoplasmoides pneumoniae 39443: subsystems with one or two reactions
The model file names no subsystems; reactions are grouped by the subsystem or pathway that their identifiers have in BiGG, VMH, KEGG or MetaCyc, so a group may be only a fragment of its pathway.
The model names genes by KEGG entries, such as mpn:MPN307. These are probably homologs, not this organism's own genes.

- Carbamate + ATP ⇌ Carbamoylphosphate + ADP in the cytosol. ATP:carbamate phosphotransferase (EC 2.7.2.2), encoded by mpn:MPN307 or haxi:HAALTHF_04080n.
Subsystem: Nitrogen metabolism

- Vanillin + H2O + NAD ⇌ Vanillate + NADH + 2 H+ in the cytosol. vanillin:NAD oxidoreductase (EC 1.2.1.67), encoded by pstg:E8M01_18255.
- Benzamide + H2O → Benzoate + NH3 in the cytosol. Acylamide aminohydrolase (EC 3.5.1.4), encoded by lagg:B0E33_10030.
Subsystem: Aminobenzoate degradation

- UDP-N-acetylmuramoyl-L-alanyl-D-glutamyl-L-lysine + ATP + Ala-Ala ⇌ UDP-N-acetylmuramoyl-L-alanyl-D-glutamyl-L-lysyl-D-alanyl-D-alanine + ADP + Phosphate + H+ in the cytosol. Udp-N-Acetylmuramoyl-L-Alanyl-D-Glutamyl-L-Lysine:Alanyl-D-Alanine Ligase (Adp-Forming) (EC 6.3.2.10), encoded by thu:AC731_011185.
Subsystem: Peptidoglycan biosynthesis

- L-Ascorbate + Protein N-pros-phosphohistidine ⇌ L-Ascorbate 6-phosphate + Protein histidine in the cytosol. rxn07486 (EC 2.7.1.69), encoded by mpm:MPNA4950 or mpn:MPN496 or mpn:MPN494.
Subsystem: Ascorbate and aldarate metabolism

- D-fructose-6-phosphate + Glyceraldehyde3-phosphate ⇌ D-Xylulose5-phosphate + D-Erythrose4-phosphate in the cytosol. Transketolase, Putative (EC 2.2.1.1), encoded by mpm:MPNA0820.
- Glycerone-phosphate + D-Erythrose4-phosphate ⇌ Sedoheptulose 1,7-bisphosphate in the cytosol. Sedoheptulose 1,7-Bisphosphate D-Glyceraldehyde-3-Phosphate-Lyase (EC 4.1.2.-, 4.1.2.13), encoded by mpm:MPNA0250.
Subsystem: Carbon fixation in photosynthetic organisms

- Aminofructose 6-phosphate + ribose-5-phosphate ⇌ Iminoerythrose 4-phosphate + Sedoheptulose7-phosphate in the cytosol. 1-deoxy-1-imino-D-erythrose 4-phosphate synthase (EC 2.2.1.1), encoded by mpm:MPNA0820.
Subsystem: Biosynthesis of ansamycins

- Cerebroside + 5-acetamido-3,5-dideoxy-D-glycero-beta-D-galacto-non-2-ulopyranosonate ⇌ GM4 + H2O in the cytosol. Acylneuraminyl hydrolase (EC 3.2.1.18), encoded by bbp:BBPR_1793.
Subsystem: Sphingolipid metabolism

- Phosphoenolpyruvate + Glycerone → Pyruvate + Glycerone-phosphate in the cytosol. Phosphoenolpyruvate:glycerone phosphotransferase (EC 2.7.1.121), encoded by amy:ADJ76_02425.
Subsystem: glycerol degradation V

- NAD + CoA + Pyruvate ⇌ NADH + CO2 + Acetyl-CoA in the cytosol. Pyruvate Dehydrogenase (EC 1.2.1.-, 1.2.1.M10, 1.2.4.1), encoded by mpn:MPN392 or mpn:MPN391 or mpn:MPN393 or mpj:MPNE_0452.
Subsystem: pyruvate fermentation to acetate and lactate I

- H2O + L-Glutamine → NH3 + L-Glutamate in the cytosol. GLUN (EC 3.5.1.2, 3.5.1.38, 6.3.5.4), encoded by haxi:HAALTHF_04080n.
- 1-Pyrroline-5-carboxylate + 2 H2O + NAD ⇌ NADH + L-Glutamate + H+ in the cytosol. (S)-1-Pyrroline-5-Carboxylate:Nad+ Oxidoreductase (EC 1.5.1.12), no gene assigned.
Subsystem: Alanine, aspartate and glutamate metabolism

- Acrylamide + H2O → Acrylate + NH3 in the cytosol. Acrylamidase (EC 3.5.1.4), encoded by lagg:B0E33_10030.
Subsystem: Styrene degradation

- Indole-3-acetamide + H2O → Indoleacetate + NH3 in the cytosol. Indole Acetamide Hydrolase (EC 3.5.1.4), encoded by lagg:B0E33_10030.
Subsystem: Tryptophan metabolism

- Chloral hydrate + NADH + H+ ⇌ Trichloroethanol + H2O + NAD in the cytosol. Trichloroethanol:NAD+ oxidoreductase (EC 1.1.1.1), encoded by phb:HYN04_09505.
Subsystem: Metabolism of xenobiotics by cytochrome P450

- cis-3-Chloro-2-propene-1-ol + NAD ⇌ cis-3-Chloroallyl aldehyde + NADH + H+ in the cytosol. cis-3-Chloro-2-propene-1-ol:NAD+ oxidoreductase (EC 1.1.1.1), encoded by phb:HYN04_09505.
- Formaldehyde + H2O + NAD ⇌ Formate + NADH + 2 H+ in the cytosol. Formaldehyde dehydrogenase (EC 1.2.1.46), encoded by strd:NI25_19920.
Subsystem: Chloroalkane and chloroalkene degradation

- (2-Naphthyl)methanol + NAD ⇌ 2-Naphthaldehyde + NADH + H+ in the cytosol. Alcohol:Nad+ Oxidoreductase (EC 1.1.1.1), encoded by phb:HYN04_09505.
- 1-Naphthalenemethanol + NAD ⇌ 1-Naphthaldehyde + NADH + H+ in the cytosol. 1-Hydroxymethylnaphthalene:Nad+ Oxidoreductase (EC 1.1.1.1), encoded by phb:HYN04_09505.
Subsystem: Naphthalene degradation

- 1-Alcohol + NAD ⇌ RCHO + NADH + H+ in the cytosol. primary_alcohol:NAD+ oxidoreductase (EC 1.1.1.1, 1.1.1.71), encoded by phb:HYN04_09505.
- Crotonyl-CoA + H2O ⇌ (S)-3-Hydroxybutyryl-CoA in the cytosol. Probable Enoyl-Coa Hydratase/Isomerase (EC 4.2.1.-, 4.2.1.17, 4.2.1.55), encoded by dex:HWD60_13890.
Subsystem: Fatty Acid Degradation

- 3,4-Dihydroxymandelaldehyde + NADH + H+ ⇌ 3,4-Dihydroxyphenylethyleneglycol + NAD in the cytosol. 3,4-Dihydroxyphenylglycolaldehyde Reductase (EC 1.1.1.1), encoded by phb:HYN04_09505.
- 2 p-hydroxyphenylpyruvate + O2 → 2 4-Hydroxyphenylacetate + 2 CO2 in the cytosol. 4-Hydroxyphenylpyruvate:oxygen oxidoreductase (decarboxylating) (EC 1.2.3.13), no gene assigned.
Subsystem: Tyrosine metabolism

- Retinol + NAD ⇌ Retinal + NADH + H+ in the cytosol. Retinol Dehydrogenase (EC 1.1.1.1, 1.1.1.105), encoded by phb:HYN04_09505.
Subsystem: Retinol metabolism

- 3-Hydroxypropanoyl-CoA ⇌ Acrylyl-CoA + H2O in the cytosol. 3-Hydroxypropionyl-CoA hydro-lyase (EC 4.2.1.116, 4.2.1.17), encoded by dex:HWD60_13890.
Subsystem: beta-Alanine metabolism

- 3-Hydroxybutanoyl-CoA ⇌ H2O + Crotonyl-CoA in the cytosol. Atech2 (EC 4.2.1.119, 4.2.1.17, 4.2.1.55), encoded by dex:HWD60_13890.
Subsystem: unsaturated, even numbered fatty acid beta-oxidation

- Molybdate + 5'-O-{[({[(5aR,8R,9aR)-2-amino-4-oxo-6-sulfanyl-7-sulfido-3,5,5a,8,9a,10-hexahydro-4H-pyrano[3,2-g]pteridin-8-yl]methoxy}phosphinato)oxy]phosphinato}adenosine + H+ ⇌ Mo-molybdopterin + H2O + AMP in the cytosol. Adenylyl-Molybdopterin:Molybdate Molybdate Transferase (Amp-Forming) (EC 2.10.1.1), encoded by aai:AARI_04680 or iva:Isova_2221.
Subsystem: molybdenum cofactor biosynthesis

- Maltose + Protein N-pros-phosphohistidine ⇌ maltose-6-phosphate + Protein histidine in the cytosol. Protein-N(pai)-phosphohistidine:sugar N(pai)-phosphotransferase (EC 2.7.1.69), encoded by sply:Q5A_010075.
Subsystem: Starch and sucrose metabolism

- Phosphate + Acetyl-CoA ⇌ Acetylphosphate + CoA in the cytosol. Acetyl-Coa:Phosphate Acetyltransferase (EC 2.3.1.8), encoded by mpj:MPNE_0501.
- Acetate + ATP ⇌ ADP + Acetylphosphate in the cytosol. Acetate Kinase (Ec:2.7.2.1) (EC 2.7.2.15), encoded by mpm:MPNA5330.
Subsystem: Taurine and hypotaurine metabolism

- 3-Amino-2-oxopropyl phosphate + 1-deoxy-D-xylulose5-phosphate → Pyridoxine phosphate + 2 H2O + Phosphate + H+ in the cytosol. pyridoxine 5'-phosphate synthase (EC 2.6.99.2), encoded by tmai:FVE67_08010.
Subsystem: Vitamin B6 metabolism

- Glu-tRNA(Gln) + H2O + ATP + L-Glutamine ⇌ Gln-tRNA(Gln) + ADP + Phosphate + L-Glutamate + H+ in the cytosol. Glu-Trna(Gln):L-Glutamine Amido-Ligase(Adp-Forming) (EC 6.3.5.7), encoded by dsa:Desal_1564 or mpn:MPN238 or mpn:MPN237.
- Asn-tRNA(Asn) + ADP + Phosphate + L-Glutamate + 2 H+ ⇌ Asp-tRNA(Asn) + H2O + ATP + L-Glutamine in the cytosol. Asp-tRNA(Asn):L-glutamine amido-ligase (ADP-forming) (EC 6.3.5.6), encoded by dsa:Desal_1564 or mpn:MPN238 or mpn:MPN237.
Subsystem: Aminoacyl-tRNA biosynthesis

- mql7 + NADH + H+ ⇌ Menaquinol + NAD in the cytosol. Nadh:Menaquinone Oxidoreductase (EC 1.6.5.2), encoded by smd:Smed_3499.
- 2-Oxoglutarate + L-Tyrosine ⇌ p-hydroxyphenylpyruvate + L-Glutamate in the cytosol. Tyrosine Transaminase (EC 2.6.1.1, 2.6.1.5, 2.6.1.57), encoded by mdv:C5Q96_00430.
Subsystem: Ubiquinone and other terpenoid-quinone biosynthesis

- 2-C-methyl-D-erythritol2-4-cyclodiphosphate + CMP → 2-phospho-4--cytidine5-diphospho-2-C-methyl-D-erythritol in the cytosol. 2-C-methyl-D-erythritol 2,4-cyclodiphosphate synthase (EC 4.6.1.12), encoded by tta:Theth_0375.
Subsystem: Terpenoid backbone biosynthesis

- 3-phosphoadenylylsulfate + H2O → Phosphate + APS in the cytosol. 3'-Phospho-5'-Adenylyl Sulfate 3'-Phosphohydrolase (EC 3.1.3.7), encoded by mpn:MPN140 or mpn:MPN549.
- H2O + O2 + MTTL → H2O2 + Formaldehyde + H+ + H2S in the cytosol. Methanethiol:oxygen oxidoreductase (EC 1.8.3.4), no gene assigned.
Subsystem: Sulfur metabolism

- Oxaloacetate + Pretyrosine ⇌ L-Aspartate + Prephenate in the cytosol. L-arogenate:2-oxoglutarate aminotransferase (EC 2.6.1.57, 2.6.1.78), encoded by mdv:C5Q96_00430.
- Anthranilate + PRPP → N-5-phosphoribosyl-anthranilate + PPi + H+ in the cytosol. ANPRT (EC 2.4.2.18), encoded by daa:AKL17_1428.
Subsystem: Phenylalanine, tyrosine and tryptophan biosynthesis

- GDP-mannose + Dolichyl phosphate + H+ ⇌ Dolichyl phosphate D-mannose + GDP in the cytosol. GDPmannose:dolichyl-phosphate O-beta-D-mannosyltransferase (EC 2.4.1.83), encoded by nir:NSED_09940.
Subsystem: N-Glycan biosynthesis

- Q + Succinate ⇌ QH2 + Fumarate in the cytosol. Complex_II (EC 1.3.5.1), encoded by lpl:lp_3491.
- ATP + CoA + Succinate ⇌ ADP + Phosphate + Succinyl-CoA in the cytosol. Succinate:CoA ligase (ADP-forming) (EC 6.2.1.5), no gene assigned.
Subsystem: Citrate cycle (TCA cycle)

- (R)-Lipoic acid + ATP → PPi + Lipoyl-AMP in the cytosol. ATP:lipoate adenylyltransferase (EC 2.7.7.63), encoded by mpj:MPNE_0451.
- Lipoyl-AMP + Apoprotein ⇌ Protein N6-(lipoyl)lysine + AMP + 2 H+ in the cytosol. rxn07585 (EC 2.7.7.63), encoded by mpj:MPNE_0451.
Subsystem: Lipoic acid metabolism

- NAD + Glycine + Tetrahydrofolate ⇌ NADH + CO2 + NH3 + 5-10-Methylenetetrahydrofolate in the cytosol. Aminomethyltransferase (EC 1.4.4.2, 1.8.1.4, 2.1.2.10), encoded by mpj:MPNE_0452.
- Isocitrate ⇌ Succinate + Glyoxalate in the cytosol. Isocitrate Glyoxylate-Lyase (Succinate-Forming) (EC 4.1.3.1), no gene assigned.
Subsystem: Glyoxylate and dicarboxylate metabolism

- NAD + CoA + 2-Oxoglutarate ⇌ Succinyl-CoA + NADH + CO2 in the cytosol. 2-Oxoglutarate dehydrogenase complex (EC 1.2.1.M9, 1.2.4.2, 1.8.1.4), encoded by mpj:MPNE_0452.
Subsystem: superpathway of cytosolic glycolysis (plants), pyruvate dehydrogenase and TCA cycle

- Oxalate + 2 Oxidized-ferredoxins ⇌ 2 Reduced-ferredoxins + 2 CO2 in the cytosol. rxn45616_c (EC 1.2.7.10), no gene assigned.
Subsystem: oxalate degradation I

- N2 + 4 Reduced-flavodoxins + 16 H2O + 16 ATP ⇌ H2 + 4 Oxidized-flavodoxins + 16 ADP + 16 Phosphate + 2 NH3 + 6 H+ in the cytosol. rxn46323_c (EC 1.19.6.1), no gene assigned.
- H2O + ATP + 7 H+ + N2 + 6 Reduced-flavodoxins ⇌ ADP + Phosphate + 2 NH3 + 6 Oxidized-flavodoxins in the cytosol. Reduced Flavodoxin:Dinitrogen Oxidoreductase (Atp-Hydrolysing) (EC 1.19.6.1), no gene assigned.
Subsystem: nitrogen fixation II (flavodoxin)

- 2 NO ⇌ O2 + N2 in the cytosol. R09996, no gene assigned.
Subsystem: nitrite-dependent anaerobic methane oxidation

- strcoa + Glycerol-3-phosphate ⇌ 1-octadecanoyl-sn-glycerol 3-phosphate + CoA in the cytosol. Acyl-Coa:Sn-Glycerol-3-Phosphate 1-O-Acyltransferase (EC 2.3.1.15), no gene assigned.
Subsystem: superpathway of phospholipid biosynthesis I (bacteria)

- Glucose-1-phosphate ⇌ beta-D-Glucose 6-phosphate in the cytosol. Alpha-D-Glucose 1,6-Phosphomutase (EC 5.4.2.2), no gene assigned.
Subsystem: Streptomycin biosynthesis

- (2S)-2,3-bis{[(3R,7R,11R)-3,7,11,15-tetramethylhexadecyl]oxy}propyl phosphate + 16 Oxidized-ferredoxins ⇌ 2,3-Bis-O-(geranylgeranyl)glycerol 1-phosphate + 16 H+ + 16 Reduced-ferredoxins in the cytosol. rxn45744_c, no gene assigned.
- 8 NAD(P)+ + (2S)-2,3-bis{[(3R,7R,11R)-3,7,11,15-tetramethylhexadecyl]oxy}propyl phosphate ⇌ 8 H+ + 2,3-Bis-O-(geranylgeranyl)glycerol 1-phosphate + 8 NADH-P-OR-NOP in the cytosol. rxn46348_c (EC 1.3.1.101), no gene assigned.
Subsystem: archaetidylserine and archaetidylethanolamine biosynthesis

- Pyruvate + L-Lysine ⇌ Allysine + L-Alanine in the cytosol. L-Lysine:Pyruvate Aminotransferase, no gene assigned.
Subsystem: L-lysine degradation IX

- NAD(P)+ + H2O + Allysine ⇌ NADH-P-OR-NOP + 2 H+ + L-2-Aminoadipate in the cytosol. L-Alpha-Aminoadipate Delta-Semialdehyde:Nad+ Oxidoreductase (EC 1.2.1.31), no gene assigned.
Subsystem: L-lysine degradation XI (mammalian)

- 2 H2O + Acetyl-CoA → Glyoxalate + CoA + 5 H+ in the cytosol. RXN-2802, no gene assigned.
Subsystem: formaldehyde assimilation I (serine pathway)

- H2O + 4-Hydroxyphenylacetate ⇌ Quinol + Acetate in the cytosol. 4-Hydroxyphenylacetate Hydrolase (EC 3.1.1.-, 3.1.1.2), no gene assigned.
Subsystem: Bisphenol degradation

- 3 H+ + H2S + L-Aspartate4-semialdehyde + 2 Reduced-ferredoxins ⇌ H2O + Homocysteine + 2 Oxidized-ferredoxins in the cytosol. rxn41427_c (EC 2.8.1.m), no gene assigned.
Subsystem: L-methionine biosynthesis IV (archaea)

- 2 Fe2+ [extracellular] ⇌ 2 Fe2+ [cytosol]. RXN-9458.ce, no gene assigned.
Subsystem: iron reduction and absorption

- H2O + H+ + p-Aminophenol ⇌ NH3 + Quinol in the cytosol. benzene-1,4-diol synthase (EC 3.5.4.-), no gene assigned.
Subsystem: 4-aminophenol degradation

- NAD + 2 H2 + 2 Oxidized-ferredoxins ⇌ NADH + 3 H+ + 2 Reduced-ferredoxins in the cytosol. bifurcating [FeFe] hydrogenase (EC 1.12.1.4), no gene assigned.
Subsystem: hydrogen production I